A KEGG organism pathway
Organism: Shigella flexneri 8401 (serotype 5b) (Prokaryotes > Bacteria > Enterobacteria > Shigella)
Genes are placed on KEGG's reference pathway by orthology. The organism may not use every step.

Genes
rrsH (SFV_0185): 16S ribosomal RNA [K01977]
rrsG (SFV_2654): 16S ribosomal RNA [K01977]
rrsD (SFV_3299): 16S ribosomal RNA [K01977]
rrsA (SFV_3649): 16S ribosomal RNA [K01977]
rrsC (SFV_3743): 16S ribosomal RNA [K01977]
rrsB (SFV_4041): 16S ribosomal RNA [K01977]
rrsE (SFV_4079): 16S ribosomal RNA [K01977]
rrlH (SFV_0187): 23S ribosomal RNA [K01980]
rrlG (SFV_2652): 23S ribosomal RNA [K01980]
rrlD (SFV_3297): 23S ribosomal RNA [K01980]
rrlA (SFV_3647): 23S ribosomal RNA [K01980]
rrlC (SFV_3741): 23S ribosomal RNA [K01980]
rrlB (SFV_4043): 23S ribosomal RNA [K01980]
rrlE (SFV_4081): 23S ribosomal RNA [K01980]
rrfH (SFV_0188): 5S ribosomal RNA [K01985]
rrfG (SFV_2651): 5S ribosomal RNA [K01985]
rrfF (SFV_3294): 5S ribosomal RNA [K01985]
rrfD (SFV_3296): 5S ribosomal RNA [K01985]
rrfA (SFV_3646): 5S ribosomal RNA [K01985]
rrfC (SFV_3740): 5S ribosomal RNA [K01985]
rrfB (SFV_4044): 5S ribosomal RNA [K01985]
rrfE (SFV_4082): 5S ribosomal RNA [K01985]
rpsA (SFV_0912): 30S ribosomal subunit protein S1 [K02945]
rpsB (SFV_0152): 30S ribosomal subunit protein S2 [K02967]
rpsC (SFV_3334): 30S ribosomal subunit protein S3 [K02982]
rpsD (SFV_3316): 30S ribosomal subunit protein S4 [K02986]
rpsE (SFV_3323): 30S ribosomal subunit protein S5 [K02988]
rpsF (SFV_4356): 30S ribosomal subunit protein S6 [K02990]
rpsG (SFV_3346): 30S ribosomal subunit protein S7, initiates assembly [K02992]
rpsH (SFV_3326): 30S ribosomal subunit protein S8, and regulator [K02994]
rpsI (SFV_3257): 30S ribosomal subunit protein S9 [K02996]
rpsJ (SFV_3340): 30S ribosomal subunit protein S10 [K02946]
rpsK (SFV_3317): 30S ribosomal subunit protein S11 [K02948]
rpsL (SFV_3347): 30S ribosomal subunit protein S12 [K02950]
rpsM (SFV_3318): 30S ribosomal subunit protein S13 [K02952]
rpsN (SFV_3327): 30S ribosomal subunit protein S14 [K02954]
rpsO (SFV_3195): 30S ribosomal subunit protein S15 [K02956]
rpsP (SFV_2861): 30S ribosomal subunit protein S16 [K02959]
rpsQ (SFV_3331): 30S ribosomal subunit protein S17 [K02961]
rpsR (SFV_4357): 30S ribosomal subunit protein S18 [K02963]
rpsT (SFV_0018): 30S ribosomal subunit protein S20 [K02968]
rpsU (SFV_3105): 30S ribosomal subunit protein S21 [K02970]
rplA (SFV_4056): 50S ribosomal subunit protein L1 [K02863]
rplB (SFV_3336): 50S ribosomal subunit protein L2 [K02886]
rplC (SFV_3339): 50S ribosomal subunit protein L3 [K02906]
rplD (SFV_3338): 50S ribosomal subunit protein L4 [K02926]
rplE (SFV_3328): 50S ribosomal subunit protein L5 [K02931]
rplF (SFV_3325): 50S ribosomal subunit protein L6 [K02933]
rplI (SFV_4358): 50S ribosomal subunit protein L9 [K02939]
rplJ (SFV_4057): 50S ribosomal subunit protein L10 [K02864]
rplK (SFV_4055): 50S ribosomal subunit protein L11 [K02867]
rplL (SFV_4058): 50S ribosomal subunit protein L7/L12 [K02935]
rplM (SFV_3258): 50S ribosomal subunit protein L13 [K02871]
rplN (SFV_3330): 50S ribosomal subunit protein L14 [K02874]
rplO (SFV_3321): 50S ribosomal subunit protein L15 [K02876]
rplP (SFV_3333): 50S ribosomal subunit protein L16 [K02878]
rplQ (SFV_3314): 50S ribosomal subunit protein L17 [K02879]
rplR (SFV_3324): 50S ribosomal subunit protein L18 [K02881]
rplS (SFV_2864): 50S ribosomal subunit protein L19 [K02884]
rplT (SFV_1507): 50S ribosomal subunit protein L20, and regulator [K02887]
rplU (SFV_3216): 50S ribosomal subunit protein L21 [K02888]
rplV (SFV_3335): 50S ribosomal subunit protein L22 [K02890]
rplW (SFV_3337): 50S ribosomal subunit protein L23 [K02892]
rplX (SFV_3329): 50S ribosomal subunit protein L24 [K02895]
rplY (SFV_2263): 50S ribosomal subunit protein L25 [K02897]
rpmA (SFV_3215): 50S ribosomal subunit protein L27 [K02899]
rpmC (SFV_3332): 50S ribosomal subunit protein L29 [K02904]
rpmD (SFV_3322): 50S ribosomal subunit protein L30 [K02907]
rpmG (SFV_3893): 50S ribosomal subunit protein L33 [K02913]
rpmH (SFV_3809): 50S ribosomal subunit protein L34 [K02914]
rpmI (SFV_1506): 50S ribosomal subunit protein A [K02916]
rpmJ (SFV_3319): 50S ribosomal subunit protein L36 [K02919]

This pathway is Ribosome - Shigella flexneri 8401 (serotype 5b).
KEGG pathway sfv03010
Class: Genetic Information Processing > Translation
